A KEGG organism pathway
Organism: Klebsiella pneumoniae subsp. pneumoniae KPNIH31 (Prokaryotes > Bacteria > Enterobacteria > Klebsiella)
Derived from the reference map by orthology, which does not show that the pathway is active here.

[Reactions]
* sn-Glycerol 3-phosphate => 1-Acyl-sn-glycerol 3-phosphate. sn-Glycerol 3-phosphate + Acyl-CoA <=> 1-Acyl-sn-glycerol 3-phosphate + CoA (R00851, EC 2.3.1.15). Catalysed by glycerol-3-phosphate O-acyltransferase: KPNIH31_01460.
* 1-Acyl-sn-glycerol 3-phosphate => Phosphatidate. Phosphatidate + CoA <=> 1-Acyl-sn-glycerol 3-phosphate + Acyl-CoA (R02241, EC 2.3.1.51). Catalysed by 1-acyl-sn-glycerol-3-phosphate acyltransferase: KPNIH31_21900.
* Glycerol => sn-Glycerol 3-phosphate. ATP + Glycerol <=> ADP + sn-Glycerol 3-phosphate (R00847, EC 2.7.1.30). Catalysed by glycerol kinase: KPNIH31_07205, glpK (KPNIH31_25130).
* Acyl phosphate + sn-Glycerol 3-phosphate => 1-Acyl-sn-glycerol 3-phosphate. Acyl phosphate + sn-Glycerol 3-phosphate <=> 1-Acyl-sn-glycerol 3-phosphate + Orthophosphate (R12241, EC 2.3.1.275). Catalysed by acyl phosphate:glycerol-3-phosphate acyltransferase: KPNIH31_22045.
* 1,2-Diacyl-sn-glycerol => Phosphatidate. ATP + 1,2-Diacyl-sn-glycerol <=> ADP + Phosphatidate (R02240, EC 2.7.1.107). Catalysed by diacylglycerol kinase (ATP): KPNIH31_01465.
* Digalactosyl-diacylglycerol => 1,2-Diacyl-3-beta-D-galactosyl-sn-glycerol. Digalactosyl-diacylglycerol + H2O <=> 1,2-Diacyl-3-beta-D-galactosyl-sn-glycerol + D-Galactose (R04470, EC 3.2.1.22). Catalysed by alpha-galactosidase: KPNIH31_01920; alpha-galactosidase: KPNIH31_00295.
* Glycerol <=> Glycerone. Glycerol + NAD+ <=> Glycerone + NADH + H+ (R01034, EC 1.1.1.6). Catalysed by glycerol dehydrogenase: gldA (KPNIH31_00490), gldA (KPNIH31_22485).
* Glycerone => Glycerone phosphate. ATP + Glycerone <=> ADP + Glycerone phosphate (R01011, EC 2.7.1.29). Catalysed by glycerone kinase: KPNIH31_22510.
* Glycerone => Glycerone phosphate. Phosphoenolpyruvate + Glycerone <=> Pyruvate + Glycerone phosphate (R01012, EC 2.7.1.121). Catalysed by phosphoenolpyruvate---glycerone phosphotransferase subunit DhaK: KPNIH31_18215, KPNIH31_22495; phosphoenolpyruvate---glycerone phosphotransferase subunit DhaL: KPNIH31_18220, KPNIH31_22500; phosphoenolpyruvate---glycerone phosphotransferase subunit DhaM: KPNIH31_22505.
* D-Glycerate => 2-Phospho-D-glycerate. D-Glycerate + ATP <=> 2-Phospho-D-glycerate + ADP (R08572, EC 2.7.1.165). Catalysed by glycerate 2-kinase: KPNIH31_12635, KPNIH31_20405, KPNIH31_22715.
* Glycerol <=> D-Glyceraldehyde. Glycerol + NADP+ <=> D-Glyceraldehyde + NADPH + H+ (R01041, EC 1.1.1.2). Catalysed by alcohol dehydrogenase (NADP+): KPNIH31_25235.
* Glycerol => 3-Hydroxypropanal. Glycerol <=> 3-Hydroxypropanal + H2O (R01047, EC 4.2.1.30). Catalysed by glycerol dehydratase large subunit: pduC (KPNIH31_22455); glycerol dehydratase medium subunit: KPNIH31_22450; glycerol dehydratase small subunit: KPNIH31_22445.
* 3-Hydroxypropanal => Propane-1,3-diol. Propane-1,3-diol + NAD+ <=> 3-Hydroxypropanal + NADH + H+ (R03119, EC 1.1.1.202). Catalysed by 1,3-propanediol dehydrogenase: KPNIH31_22465.
* Acyl-[acyl-carrier protein] => Acyl phosphate. Acyl-[acyl-carrier protein] + Orthophosphate <=> Acyl phosphate + Acyl-carrier protein (R12240, EC 2.3.1.274). Catalysed by phosphate acyltransferase: KPNIH31_09725.

The pathway described above: Glycerolipid metabolism - Klebsiella pneumoniae subsp. pneumoniae KPNIH31
KEGG pathway kpy00561
Class: Metabolism > Lipid metabolism
